Path2Models BMID000000142462: Galactose metabolism
Organism: Methanomethylovorans hollandica (strain DSM 15978 / NBRC 107637 / DMS1)
11 reactions and 9 genes.
The model assigns no subsystems; reactions are grouped by the KEGG pathway of their KEGG reaction, so a group may be only a fragment of its pathway. Arrows are two-way because the pipeline did not curate directions.

1. alpha-D-Glucose 1-phosphate 1,6-phosphomutase, EC 5.4.2.10, 5.4.2.2, 5.4.2.5, 5.4.2.6, 5.4.2.8
   alpha-D-glucose 6-phosphate(2-) <=> alpha-D-glucose 1-phosphate(2-)  (intracellular)
   Genes: glmM

2. UTP:alpha-D-glucose-1-phosphate uridylyltransferase, EC 2.7.7.9
   H(+) + diphosphate(3-) + UDP-D-glucose(2-) <=> H(+) + UTP (3-) + alpha-D-glucose 1-phosphate(2-)  (intracellular)
   Genes: galU

3. UDP-glucose:alpha-D-galactose-1-phosphate uridylyltransferase, EC 2.7.7.12
   alpha-D-galactose 1-phosphate(2-) + UDP-D-glucose(2-) <=> alpha-D-glucose 1-phosphate(2-) + UDP-alpha-D-galactose  (intracellular)
   Genes: METHO_RS05280

4. UDP-glucose 4-epimerase, EC 5.1.3.2
   UDP-D-glucose(2-) <=> UDP-alpha-D-galactose  (intracellular)
   Genes: METHO_RS07045 or METHO_RS08250 or METHO_RS08605

5. UTP:alpha-D-galactose-1-phosphate uridylyltransferase, EC 2.7.7.10
   H(+) + diphosphate(3-) + UDP-alpha-D-galactose <=> H(+) + UTP (3-) + alpha-D-galactose 1-phosphate(2-)  (intracellular)
   Genes: METHO_RS05280

6. UTP:D-Tagatose 6-phosphate 1-phosphotransferase, EC 2.7.1.11
   2 H(+) + D-tagatose 1,6-bisphosphate + UDP <=> UTP (3-) + D-tagatofuranose 6-phosphate(2-)  (intracellular)
   Genes: METHO_RS02755

7. ATP:D-tagatose-6-phosphate 1-phosphotransferase, EC 2.7.1.11, 2.7.1.144, 2.7.1.145, 2.7.1.56
   H(+) + D-tagatose 1,6-bisphosphate + ADP <=> ATP + D-tagatofuranose 6-phosphate(2-)  (intracellular)
   Genes: METHO_RS02755

8. CTP:D-Tagatose 6-phosphate 1-phosphotransferase, EC 2.7.1.11
   2 H(+) + D-tagatose 1,6-bisphosphate + CDP <=> CTP(3-) + D-tagatofuranose 6-phosphate(2-)  (intracellular)
   Genes: METHO_RS02755

9. ITP:D-Tagatose 6-phosphate 1-phosphotransferase, EC 2.7.1.11
   2 H(+) + D-tagatose 1,6-bisphosphate + IDP <=> ITP(3-) + D-tagatofuranose 6-phosphate(2-)  (intracellular)
   Genes: METHO_RS02755

10. ATP:alpha-D-glucose 6-phosphotransferase, EC 2.7.1.1, 2.7.1.2
   H(+) + alpha-D-glucose 6-phosphate(2-) + ADP <=> ATP + alpha-D-glucose  (intracellular)
   Genes: METHO_RS09755 or pfkC

11. alpha-D-Glucose 6-phosphate phosphohydrolase, EC 3.1.3.9
   H2O + alpha-D-glucose 6-phosphate(2-) <=> phosphate + alpha-D-glucose  (intracellular)
   Genes: METHO_RS09755 or pfkC

Genes: glmM, galU, METHO_RS02755, METHO_RS07045, METHO_RS08250, METHO_RS08605, METHO_RS05280, METHO_RS09755, pfkC